A KEGG organism pathway
Organism: Talaromyces marneffei (Eukaryotes > Fungi > Ascomycetes > Eurotiomycetes) (part 5 of 10)
Derived from the reference map by orthology, which does not show that the pathway is active here.

Reaction sequence 79 (genes listed for only part of it):
(5) D-Glucuronate <=> L-Gulonate. L-Gulonate + NADP+ <=> D-Glucuronate + NADPH + H+ (R01481, EC 1.1.1.2). Catalysed by alcohol dehydrogenase (NADP+): EYB26_000845, EYB26_003182, EYB26_003588, EYB26_009581.
(6) L-Gulonate <=> L-Gulono-1,4-lactone. L-Gulono-1,4-lactone + H2O <=> L-Gulonate (R02933, EC 3.1.1.17). Catalysed by gluconolactonase: EYB26_007780.
(7) L-Gulono-1,4-lactone => Ascorbate. Reaction R03184 then R00647 or R10053. No gene is listed for this step.

Reaction sequence 80 (genes listed for only part of it):
(1) Pantothenate <=> D-4'-Phosphopantothenate. ATP + Pantothenate <=> ADP + D-4'-Phosphopantothenate (R03018, EC 2.7.1.33). Catalysed by type II pantothenate kinase: EYB26_008829.
(2) D-4'-Phosphopantothenate <=> (R)-4'-Phosphopantothenoyl-L-cysteine. ATP + D-4'-Phosphopantothenate + L-Cysteine <=> AMP + Diphosphate + (R)-4'-Phosphopantothenoyl-L-cysteine (R04230, EC 6.3.2.51). Catalysed by phosphopantothenate---cysteine ligase (ATP): EYB26_008806.
(3) (R)-4'-Phosphopantothenoyl-L-cysteine <=> Pantetheine 4'-phosphate. (R)-4'-Phosphopantothenoyl-L-cysteine <=> Pantetheine 4'-phosphate + CO2 (R03269, EC 4.1.1.36). Catalysed by phosphopantothenoylcysteine decarboxylase: EYB26_000305.
(4) Pantetheine 4'-phosphate <=> Dephospho-CoA. Reaction R03035. No gene is listed for this step.
(5) Dephospho-CoA <=> CoA. ATP + Dephospho-CoA <=> ADP + CoA (R00130, EC 2.7.1.24). Catalysed by dephospho-CoA kinase: EYB26_005176.

Reaction sequence 81 (genes listed for only part of it):
(1) GTP <=> (8S)-3',8-Cyclo-7,8-dihydroguanosine 5'-triphosphate. GTP + S-Adenosyl-L-methionine + Reduced acceptor <=> (8S)-3',8-Cyclo-7,8-dihydroguanosine 5'-triphosphate + 5'-Deoxyadenosine + L-Methionine + Acceptor (R09394, EC 4.1.99.22). Catalysed by GTP 3',8-cyclase: EYB26_002815.
(2) (8S)-3',8-Cyclo-7,8-dihydroguanosine 5'-triphosphate <=> Precursor Z. Reaction R11372. No gene is listed for this step.
(3) Precursor Z <=> Molybdopterin. Precursor Z + 2 Thiocarboxy-[sulfur-carrier protein] <=> Molybdopterin + 2 Sulfur-carrier protein (R09395, EC 2.8.1.12). Catalysed by molybdopterin synthase catalytic subunit: EYB26_008825.
(4) Molybdopterin <=> Adenylated molybdopterin. ATP + Molybdopterin <=> Diphosphate + Adenylated molybdopterin (R09726, EC 2.7.7.75). Catalysed by gephyrin: EYB26_002148.
(5) Adenylated molybdopterin <=> Molybdoenzyme molybdenum cofactor. Adenylated molybdopterin + Molybdate <=> Molybdoenzyme molybdenum cofactor + AMP + H2O (R09735, EC 2.10.1.1). Catalysed by molybdopterin molybdotransferase: EYB26_004367; gephyrin: EYB26_002148.

Reaction sequence 82 (genes listed for only part of it):
(1) GMP <=> Guanosine. Reaction R01227. No gene is listed for this step.
(2) Guanosine <=> Guanine. Guanosine + Orthophosphate <=> Guanine + alpha-D-Ribose 1-phosphate (R02147, EC 2.4.2.1). Catalysed by purine-nucleoside phosphorylase: EYB26_009622.
(3) Guanine <=> Xanthine. Guanine + H2O <=> Xanthine + Ammonia (R01676, EC 3.5.4.3). Catalysed by guanine deaminase: EYB26_002506, EYB26_009180.
(4) Xanthine <=> Urate. Reaction R02103 (EYB26_005287), as in step 7 of reaction sequence 13. Alternatively: Reaction R02107 (EYB26_005287), as in step 7 of reaction sequence 13.

Reaction sequence 83 (genes listed for only part of it):
(1) 1-Phosphatidyl-D-myo-inositol <=> 1-Phosphatidyl-1D-myo-inositol 4-phosphate. ATP + 1-Phosphatidyl-D-myo-inositol <=> ADP + 1-Phosphatidyl-1D-myo-inositol 4-phosphate (R03361, EC 2.7.1.67). Catalysed by phosphatidylinositol 4-kinase A: EYB26_005600; phosphatidylinositol 4-kinase type 2: EYB26_002008.
(2) 1-Phosphatidyl-1D-myo-inositol 4-phosphate <=> 1-Phosphatidyl-D-myo-inositol 4,5-bisphosphate. ATP + 1-Phosphatidyl-1D-myo-inositol 4-phosphate <=> ADP + 1-Phosphatidyl-D-myo-inositol 4,5-bisphosphate (R03469, EC 2.7.1.68). Catalysed by 1-phosphatidylinositol-4-phosphate 5-kinase: EYB26_009024.
(3) 1-Phosphatidyl-D-myo-inositol 4,5-bisphosphate <=> D-myo-Inositol 1,4,5-trisphosphate. 1-Phosphatidyl-D-myo-inositol 4,5-bisphosphate + H2O <=> D-myo-Inositol 1,4,5-trisphosphate + 1,2-Diacyl-sn-glycerol (R03435, EC 3.1.4.11). Catalysed by phosphatidylinositol phospholipase C, delta: EYB26_002919.
(4) D-myo-Inositol 1,4,5-trisphosphate <=> 1D-myo-Inositol 1,3,4,5-tetrakisphosphate. Reaction R03433. No gene is listed for this step.

Reaction sequence 84 (genes listed for only part of it):
(1) D-Glucose 1-phosphate <=> UDP-glucose. Reaction R00289 (EYB26_000083), as in step 3 of reaction sequence 48.
(2) UDP-glucose <=> Amylose. UDP-glucose + Amylose <=> UDP + Amylose (R00292, EC 2.4.1.11). Catalysed by glycogen synthase: EYB26_004149.
(3) From the substrate of step 1: D-Glucose 1-phosphate <=> ADP-glucose. Reaction R00948. No gene is listed for this step.
(4) ADP-glucose <=> Amylose. Reaction R02421. No gene is listed for this step.
(5) Amylose <=> Starch (R02110, EC 2.4.1.18). Catalysed by 1,4-alpha-glucan branching enzyme: EYB26_005484.

Reaction sequence 85 (genes listed for only part of it):
(1) Betaine <=> N,N-Dimethylglycine. Reaction R13016. No gene is listed for this step.
(2) N,N-Dimethylglycine <=> Sarcosine. Reaction R01564 or R01565 or R13028. No gene is listed for this step.
(3) Sarcosine <=> Glycine. Sarcosine + H2O + Oxygen <=> Glycine + Formaldehyde + Hydrogen peroxide (R00610, EC 1.5.3.1). Catalysed by sarcosine oxidase / L-pipecolate oxidase: EYB26_000462, EYB26_007606.
(4) Glycine <=> L-Serine. Reaction R00945 (EYB26_003267, EYB26_005674), as in step 1 of reaction sequence 24.
(5) L-Serine <=> Pyruvate. L-Serine <=> Pyruvate + Ammonia (R00220, EC 4.3.1.17, 4.3.1.19). Catalysed by threonine dehydratase: EYB26_007079, EYB26_009942; L-serine/L-threonine ammonia-lyase: EYB26_000862, EYB26_007108.

Reaction sequence 86 (genes listed for only part of it):
(1) L-Ornithine <=> L-Glutamate 5-semialdehyde. L-Ornithine + 2-Oxoglutarate <=> L-Glutamate 5-semialdehyde + L-Glutamate (R00667, EC 2.6.1.13). Catalysed by ornithine--oxo-acid transaminase: EYB26_008060, EYB26_008523.
(2) L-Glutamate 5-semialdehyde <=> (S)-1-Pyrroline-5-carboxylate. L-Glutamate 5-semialdehyde <=> (S)-1-Pyrroline-5-carboxylate + H2O (R03314). Non-enzymatic.
(3) (S)-1-Pyrroline-5-carboxylate <=> L-Proline. L-Proline + NAD+ <=> (S)-1-Pyrroline-5-carboxylate + NADH + H+ (R01248, EC 1.5.1.2). Catalysed by pyrroline-5-carboxylate reductase: EYB26_003572, EYB26_007325. Alternatively: Reaction R01251 (EYB26_003572, EYB26_007325), as in step 4 of reaction sequence 46.
(4) L-Proline <=> (S)-1-Pyrroline-5-carboxylate. Reaction R01253. No gene is listed for this step.

Reaction sequence 87 (genes listed for only part of it):
(1) C22970 <=> C22971. C22970 + H2O <=> C22971 + Hexadecanoic acid (R13398, EC 3.-.-.-). Catalysed by GPI inositol-deacylase: EYB26_007415.
(2) C22971 <=> C22963. C22971 + H2O <=> C22963 + Ethanolamine phosphate (R13399, EC 3.1.-.-). Catalysed by ethanolamine phosphate phosphodiesterase: EYB26_006535.
(3) C22963 <=> C22964. C22963 + H2O <=> C22964 + Unsaturated fatty acid (R13394, EC 3.1.1.-). Catalysed by post-GPI attachment to proteins factor 3: EYB26_000446.
(4) C22964 <=> C22965. Reaction R13396. No gene is listed for this step.

Reaction sequence 88 (genes listed for only part of it):
(1) Putrescine <=> N-Acetylputrescine. Reaction R01156. No gene is listed for this step.
(2) N-Acetylputrescine <=> N4-Acetylaminobutanal. N-Acetylputrescine + H2O + Oxygen <=> N4-Acetylaminobutanal + Ammonia + Hydrogen peroxide (R04025, EC 1.4.3.4). Catalysed by monoamine oxidase: EYB26_008434.
(3) N4-Acetylaminobutanal <=> 4-Acetamidobutanoate. N4-Acetylaminobutanal + NAD+ + H2O <=> 4-Acetamidobutanoate + NADH + H+ (R05050, EC 1.2.1.3). Catalysed by aldehyde dehydrogenase (NAD+): EYB26_002486, EYB26_006096, EYB26_006542, EYB26_008367, EYB26_008793, EYB26_009846.
(4) 4-Acetamidobutanoate <=> 4-Aminobutanoate. Reaction R01987. No gene is listed for this step.

Reaction sequence 89 (genes listed for only part of it):
(1) L-Tyrosine <=> 3,4-Dihydroxy-L-phenylalanine. L-Tyrosine + Oxygen <=> 3,4-Dihydroxy-L-phenylalanine + H2O (R00731, EC 1.14.18.1). Catalysed by tyrosinase: EYB26_000106, EYB26_005676, EYB26_006536.
(2) 3,4-Dihydroxy-L-phenylalanine <=> Dopamine. 3,4-Dihydroxy-L-phenylalanine <=> Dopamine + CO2 (R02080, EC 4.1.1.28). Catalysed by aromatic-L-amino-acid/L-tryptophan decarboxylase: EYB26_009175.
(3) Dopamine <=> L-Noradrenaline. Reaction R02535. No gene is listed for this step.
(4) L-Noradrenaline <=> L-Adrenaline. Reaction R02533. No gene is listed for this step.

Reaction sequence 90 (genes listed for only part of it):
(1) Pectin <=> Pectate. Reaction R02362. No gene is listed for this step.
(2) Pectate <=> Digalacturonate. Pectate + H2O <=> Digalacturonate + Pectate (R02360, EC 3.2.1.15). Catalysed by polygalacturonase: EYB26_006799, EYB26_008614.
(3) Digalacturonate <=> D-Galacturonate. Digalacturonate + H2O <=> 2 D-Galacturonate (R07413, EC 3.2.1.67). Catalysed by galacturan 1,4-alpha-galacturonidase: EYB26_000864, EYB26_007255.

Reaction sequence 91 (genes listed for only part of it):
(1) Choline <=> Choline phosphate. ATP + Choline <=> ADP + Choline phosphate (R01021, EC 2.7.1.32). Catalysed by choline kinase: EYB26_002782.
(2) Choline phosphate <=> CDP-choline. CTP + Choline phosphate <=> Diphosphate + CDP-choline (R01890, EC 2.7.7.15). Catalysed by choline-phosphate cytidylyltransferase: EYB26_001009.
(3) CDP-choline <=> Phosphatidylcholine. Reaction R01321. No gene is listed for this step.

Further reactions:
  (25R)-3alpha,7alpha,12alpha-Trihydroxy-5beta-cholestan-26-oyl-CoA <=> (25S)-3alpha,7alpha,12alpha-Trihydroxy-5beta-cholestan-26-oyl-CoA (R08734, EC 5.1.99.4). Catalysed by alpha-methylacyl-CoA racemase: EYB26_004333, EYB26_009067.
  3alpha,7alpha,12alpha-Trihydroxy-5beta-24-oxocholestanoyl-CoA <=> Choloyl-CoA. Propanoyl-CoA + Choloyl-CoA <=> CoA + 3alpha,7alpha,12alpha-Trihydroxy-5beta-24-oxocholestanoyl-CoA (R03719, EC 2.3.1.176). Catalysed by sterol carrier protein 2: EYB26_001210.
  (25R)-3alpha,7alpha-Dihydroxy-5beta-cholestanoyl-CoA <=> (25S)-3alpha,7alpha-Dihydroxy-5beta-cholestanoyl-CoA (R08739, EC 5.1.99.4). Catalysed by alpha-methylacyl-CoA racemase: EYB26_004333, EYB26_009067.
  3alpha,7alpha-Dihydroxy-5beta-24-oxocholestanoyl-CoA <=> Chenodeoxycholoyl-CoA. Propanoyl-CoA + Chenodeoxycholoyl-CoA <=> CoA + 3alpha,7alpha-Dihydroxy-5beta-24-oxocholestanoyl-CoA (R04811, EC 2.3.1.176). Catalysed by sterol carrier protein 2: EYB26_001210.
  trans-Hex-2-enoyl-CoA <=> Hexanoyl-CoA. trans-Hex-2-enoyl-CoA + NADPH + H+ <=> Hexanoyl-CoA + NADP+ (R06985, EC 1.3.1.38). Catalysed by mitochondrial enoyl-[acyl-carrier protein] reductase / trans-2-enoyl-CoA reductase: EYB26_009154.
  trans-Oct-2-enoyl-CoA <=> Octanoyl-CoA. Octanoyl-CoA + NADP+ <=> trans-Oct-2-enoyl-CoA + NADPH + H+ (R03776, EC 1.3.1.38). Catalysed by mitochondrial enoyl-[acyl-carrier protein] reductase / trans-2-enoyl-CoA reductase: EYB26_009154.
  trans-Dec-2-enoyl-CoA <=> Decanoyl-CoA. Decanoyl-CoA + NADP+ <=> trans-Dec-2-enoyl-CoA + NADPH + H+ (R04753, EC 1.3.1.38). Catalysed by mitochondrial enoyl-[acyl-carrier protein] reductase / trans-2-enoyl-CoA reductase: EYB26_009154.
  2-trans-Dodecenoyl-CoA <=> Lauroyl-CoA. Lauroyl-CoA + NADP+ <=> 2-trans-Dodecenoyl-CoA + NADPH + H+ (R03856, EC 1.3.1.38). Catalysed by mitochondrial enoyl-[acyl-carrier protein] reductase / trans-2-enoyl-CoA reductase: EYB26_009154.
  trans-Tetradec-2-enoyl-CoA <=> Tetradecanoyl-CoA. Tetradecanoyl-CoA + NADP+ <=> trans-Tetradec-2-enoyl-CoA + NADPH + H+ (R03989, EC 1.3.1.38). Catalysed by mitochondrial enoyl-[acyl-carrier protein] reductase / trans-2-enoyl-CoA reductase: EYB26_009154.
  trans-Hexadec-2-enoyl-CoA <=> Palmitoyl-CoA. Palmitoyl-CoA + NADP+ <=> trans-Hexadec-2-enoyl-CoA + NADPH + H+ (R01278, EC 1.3.1.38). Catalysed by mitochondrial enoyl-[acyl-carrier protein] reductase / trans-2-enoyl-CoA reductase: EYB26_009154.
  Cycloartenol <=> 24-Methylidenecycloartanol. Cycloartenol + S-Adenosyl-L-methionine <=> 24-Methylidenecycloartanol + S-Adenosyl-L-homocysteine (R07481, EC 2.1.1.41). Catalysed by sterol 24-C-methyltransferase: EYB26_009195.
  Obtusifoliol <=> 4alpha-Methyl-5alpha-ergosta-8,14,24(28)-trien-3beta-ol. Obtusifoliol + 3 [Reduced NADPH---hemoprotein reductase] + 3 Oxygen <=> 4alpha-Methyl-5alpha-ergosta-8,14,24(28)-trien-3beta-ol + Formate + 3 [Oxidized NADPH---hemoprotein reductase] + 4 H2O (R05731, EC 1.14.14.154). Catalysed by sterol 14alpha-demethylase: EYB26_005602.
  4alpha-Methyl-5alpha-ergosta-8,14,24(28)-trien-3beta-ol <=> 4alpha-Methylfecosterol. 4alpha-Methyl-5alpha-ergosta-8,14,24(28)-trien-3beta-ol + NADPH + H+ <=> 4alpha-Methylfecosterol + NADP+ (R07483, EC 1.3.1.70). Catalysed by Delta14-sterol reductase: EYB26_000911.
  Delta7-Avenasterol <=> 5-Dehydroavenasterol. Delta7-Avenasterol + 2 Ferrocytochrome b5 + Oxygen + 2 H+ <=> 5-Dehydroavenasterol + 2 Ferricytochrome b5 + 2 H2O (R07486, EC 1.14.19.20). Catalysed by Delta7-sterol 5-desaturase: EYB26_007177, EYB26_009632.
  3-Oxopropanoate <=> 3-Hydroxypropanoate. 3-Hydroxypropanoate + NADP+ <=> 3-Oxopropanoate + NADPH + H+ (R09289, EC 1.1.1.-). Catalysed by 3-hydroxy acid dehydrogenase / malonic semialdehyde reductase: EYB26_001770.
  (3S)-Citramalyl-CoA <=> Acetyl-CoA + Pyruvate (R00237, EC 4.1.3.25). Catalysed by (S)-citramalyl-CoA lyase: EYB26_004194.
  Lathosterol <=> 7-Dehydrocholesterol. Lathosterol + 2 Ferrocytochrome b5 + Oxygen + 2 H+ <=> 7-Dehydrocholesterol + 2 Ferricytochrome b5 + 2 H2O (R07215, EC 1.14.19.20). Catalysed by Delta7-sterol 5-desaturase: EYB26_007177, EYB26_009632.
  3-Oxo-OPC8-CoA <=> OPC6-CoA. OPC6-CoA + Acetyl-CoA <=> CoA + 3-Oxo-OPC8-CoA (R07891, EC 2.3.1.16). Catalysed by acetyl-CoA acyltransferase 1: EYB26_005337, EYB26_005535, EYB26_008210.
  3-Oxo-OPC6-CoA <=> OPC4-CoA. OPC4-CoA + Acetyl-CoA <=> CoA + 3-Oxo-OPC6-CoA (R07895, EC 2.3.1.16). Catalysed by acetyl-CoA acyltransferase 1: EYB26_005337, EYB26_005535, EYB26_008210.
  3-Oxo-OPC4-CoA <=> (+)-7-Isojasmonic acid CoA. (+)-7-Isojasmonic acid CoA + Acetyl-CoA <=> CoA + 3-Oxo-OPC4-CoA (R07899, EC 2.3.1.16). Catalysed by acetyl-CoA acyltransferase 1: EYB26_005337, EYB26_005535, EYB26_008210.
  L-Phenylalanine <=> trans-Cinnamate. L-Phenylalanine <=> trans-Cinnamate + Ammonia (R00697, EC 4.3.1.24). Catalysed by phenylalanine ammonia-lyase: EYB26_001823, EYB26_006196.
  Pyruvate <=> Oxaloacetate. ATP + Pyruvate + HCO3- <=> ADP + Orthophosphate + Oxaloacetate (R00344, EC 6.4.1.1). Catalysed by pyruvate carboxylase: EYB26_007120.
  Citrate <=> Acetyl-CoA. ATP + Citrate + CoA <=> ADP + Orthophosphate + Acetyl-CoA + Oxaloacetate (R00352, EC 2.3.3.8). Catalysed by ATP citrate (pro-S)-lyase: EYB26_002041, EYB26_002042.
  (1'S,5'S)-Averufin <=> 1'-Hydroxyversicolorone. (1'S,5'S)-Averufin + NADPH + H+ + Oxygen <=> 1'-Hydroxyversicolorone + NADP+ + H2O (R10476). Catalysed by averufin monooxygenase: EYB26_002533.
  2-Oxoglutarate <=> L-Glutamate. L-Glutamate + NADP+ + H2O <=> 2-Oxoglutarate + Ammonia + NADPH + H+ (R00248, EC 1.4.1.4). Catalysed by glutamate dehydrogenase (NADP+): EYB26_001244.
  D-Erythrose 4-phosphate + Glycerone phosphate <=> Sedoheptulose 1,7-bisphosphate. Sedoheptulose 1,7-bisphosphate <=> Glycerone phosphate + D-Erythrose 4-phosphate (R01829, EC 4.1.2.13). Catalysed by fructose-bisphosphate aldolase, class II: EYB26_000570.
  Dolichyl phosphate D-mannose + [Protein]-L-serine <=> (Man)1 (Ser/Thr)1. Dolichyl phosphate D-mannose + [Protein]-L-serine <=> Dolichyl phosphate + G13027 (R07620, EC 2.4.1.109). Catalysed by dolichyl-phosphate-mannose-protein mannosyltransferase: EYB26_006977, EYB26_007715, EYB26_008956.
  5-Oxopentanoate <=> Glutarate. 5-Oxopentanoate + NAD+ + H2O <=> Glutarate + NADH + H+ (R02401, EC 1.2.1.20). Catalysed by succinate-semialdehyde dehydrogenase / glutarate-semialdehyde dehydrogenase: EYB26_004994, EYB26_008433.
  Glutaryl-CoA <=> Crotonoyl-CoA. Glutaryl-CoA + Electron-transferring flavoprotein <=> Crotonoyl-CoA + Reduced electron-transferring flavoprotein + CO2 (R02488, EC 1.3.8.6). Catalysed by glutaryl-CoA dehydrogenase: EYB26_009014.
  Malonyl-[acp] methyl ester <=> 3-Ketoglutaryl-[acp] methyl ester. Malonyl-[acp] methyl ester + Malonyl-[acyl-carrier protein] <=> 3-Ketoglutaryl-[acp] methyl ester + CO2 + Acyl-carrier protein (R10115, EC 2.3.1.179). Catalysed by 3-oxoacyl-[acyl-carrier-protein] synthase II: EYB26_005784.
  3-Ketoglutaryl-[acp] methyl ester <=> 3-Hydroxyglutaryl-[acp] methyl ester. 3-Ketoglutaryl-[acp] methyl ester + NADPH + H+ <=> 3-Hydroxyglutaryl-[acp] methyl ester + NADP+ (R10116, EC 1.1.1.100). Catalysed by 3-oxoacyl-[acyl-carrier protein] reductase: EYB26_000516, EYB26_002721, EYB26_003029, EYB26_004247, EYB26_007596.
  Glutaryl-[acp] methyl ester <=> 3-Ketopimeloyl-[acp] methyl ester. Glutaryl-[acp] methyl ester + Malonyl-[acyl-carrier protein] <=> 3-Ketopimeloyl-[acp] methyl ester + CO2 + Acyl-carrier protein (R10119, EC 2.3.1.179). Catalysed by 3-oxoacyl-[acyl-carrier-protein] synthase II: EYB26_005784.
  3-Ketopimeloyl-[acp] methyl ester <=> 3-Hydroxypimeloyl-[acp] methyl ester. 3-Ketopimeloyl-[acp] methyl ester + NADPH + H+ <=> 3-Hydroxypimeloyl-[acp] methyl ester + NADP+ (R10120, EC 1.1.1.100). Catalysed by 3-oxoacyl-[acyl-carrier protein] reductase: EYB26_000516, EYB26_002721, EYB26_003029, EYB26_004247, EYB26_007596.
  5-Methoxy-2-methyl-3-(all-trans-polyprenyl)benzene-1,4-diol <=> 3-Demethylubiquinol. 5-Methoxy-2-methyl-3-(all-trans-polyprenyl)benzene-1,4-diol + Reduced acceptor + Oxygen <=> 3-Demethylubiquinol + Acceptor + H2O (R12067, EC 1.14.99.60). Catalysed by 3-demethoxyubiquinol 3-hydroxylase: EYB26_005011.
  L-Xylulose <=> Xylitol. Xylitol + NADP+ <=> L-Xylulose + NADPH + H+ (R01904, EC 1.1.1.10). Catalysed by L-xylulose reductase: EYB26_003151, EYB26_008357.
  Xylitol <=> D-Xylulose. Xylitol + NAD+ <=> D-Xylulose + NADH + H+ (R01896, EC 1.1.1.14, 1.1.1.9). Catalysed by L-iditol 2-dehydrogenase: EYB26_002720; D-xylulose reductase: EYB26_009603.
  D-Xylulose <=> D-Xylulose 5-phosphate. ATP + D-Xylulose <=> ADP + D-Xylulose 5-phosphate (R01639, EC 2.7.1.17). Catalysed by xylulokinase: EYB26_008472.
  (GlcA)2 (GlcNAc)2 (S)2 <=> (GlcA)2 (GlcNAc)1 (S)2. G13038 + H2O <=> G13039 + N-Acetyl-D-glucosamine (R07816, EC 3.2.1.50). Catalysed by alpha-N-acetylglucosaminidase: EYB26_007191, EYB26_007753.
  5-Carboxy-2-pentenoyl-CoA <=> (3S)-3-Hydroxyadipyl-CoA. 5-Carboxy-2-pentenoyl-CoA + H2O <=> (3S)-3-Hydroxyadipyl-CoA (R06942, EC 4.2.1.17). Catalysed by enoyl-CoA hydratase: EYB26_003503.
  (3S)-3-Hydroxyadipyl-CoA <=> 3-Oxoadipyl-CoA. (3S)-3-Hydroxyadipyl-CoA + NAD+ <=> 3-Oxoadipyl-CoA + NADH + H+ (R06941, EC 1.1.1.157). Catalysed by 3-hydroxybutyryl-CoA dehydrogenase: EYB26_004616.
  2-Methylcitrate <=> (Z)-But-2-ene-1,2,3-tricarboxylate. 2-Methylcitrate <=> (Z)-But-2-ene-1,2,3-tricarboxylate + H2O (R04424, EC 4.2.1.79). Catalysed by 2-methylcitrate dehydratase: EYB26_000201.
  (2S,3R)-3-Hydroxybutane-1,2,3-tricarboxylate <=> Succinate. (2S,3R)-3-Hydroxybutane-1,2,3-tricarboxylate <=> Pyruvate + Succinate (R00409, EC 4.1.3.30). Catalysed by isocitrate/methylisocitrate lyase: EYB26_000196, EYB26_004091; methylisocitrate lyase: EYB26_002639, EYB26_006861.
  D-Fructose 6-phosphate <=> D-Mannose 6-phosphate. D-Mannose 6-phosphate <=> D-Fructose 6-phosphate (R00772, EC 5.3.1.8). Catalysed by mannose-6-phosphate isomerase: EYB26_002912, EYB26_007976.
  Oxaloacetate <=> L-Aspartate. L-Aspartate + 2-Oxoglutarate <=> Oxaloacetate + L-Glutamate (R00355, EC 2.6.1.1). Catalysed by aspartate aminotransferase, cytoplasmic: EYB26_000287, EYB26_004776; aspartate aminotransferase, mitochondrial: EYB26_005243.
  Pyruvate <=> L-Alanine. L-Alanine + 2-Oxoglutarate <=> Pyruvate + L-Glutamate (R00258, EC 2.6.1.2). Catalysed by alanine transaminase: EYB26_001531.
  (6Z,9Z,12Z,15Z,18Z,21Z)-3-Oxotetracosahexaenoyl-CoA => (4Z,7Z,10Z,13Z,16Z,19Z)-Docosahexaenoyl-CoA. (4Z,7Z,10Z,13Z,16Z,19Z)-Docosahexaenoyl-CoA + Acetyl-CoA <=> CoA + (6Z,9Z,12Z,15Z,18Z,21Z)-3-Oxotetracosahexaenoyl-CoA (R07937, EC 2.3.1.16, 2.3.1.176). Catalysed by acetyl-CoA acyltransferase 1: EYB26_005337, EYB26_005535, EYB26_008210; sterol carrier protein 2: EYB26_001210.
  (6Z,9Z,12Z,15Z,18Z)-3-Oxotetracosapentaenoyl-CoA => (4Z,7Z,10Z,13Z,16Z)-Docosapentaenoyl-CoA. (4Z,7Z,10Z,13Z,16Z)-Docosapentaenoyl-CoA + Acetyl-CoA <=> CoA + (6Z,9Z,12Z,15Z,18Z)-3-Oxotetracosapentaenoyl-CoA (R07953, EC 2.3.1.16, 2.3.1.176). Catalysed by acetyl-CoA acyltransferase 1: EYB26_005337, EYB26_005535, EYB26_008210; sterol carrier protein 2: EYB26_001210.
  N-Acetyl-L-citrulline <=> L-Citrulline. N-Acetyl-L-citrulline + H2O <=> Acetate + L-Citrulline (R09107, EC 3.5.1.16). Catalysed by acetylornithine deacetylase: EYB26_007158.
  Acetate <=> Acetyl phosphate. ATP + Acetate <=> ADP + Acetyl phosphate (R00315, EC 2.7.2.1). Catalysed by acetate kinase: EYB26_000832.
  Acetate <=> Acetyl-CoA. ATP + Acetate + CoA <=> AMP + Diphosphate + Acetyl-CoA (R00235, EC 6.2.1.1). Catalysed by acetyl-CoA synthetase: EYB26_005323.
  2-Oxo-3-hydroxy-4-phosphobutanoate <=> O-Phospho-4-hydroxy-L-threonine. O-Phospho-4-hydroxy-L-threonine + 2-Oxoglutarate <=> 2-Oxo-3-hydroxy-4-phosphobutanoate + L-Glutamate (R05085, EC 2.6.1.52). Catalysed by phosphoserine aminotransferase: EYB26_004974.
  Pyridoxine phosphate <=> Pyridoxal phosphate. Pyridoxine phosphate + Oxygen <=> Hydrogen peroxide + Pyridoxal phosphate (R00278, EC 1.4.3.5). Catalysed by pyridoxamine 5'-phosphate oxidase: EYB26_005969.
  D-Galactonate <=> 2-Dehydro-3-deoxy-D-galactonate. D-Galactonate <=> 2-Dehydro-3-deoxy-D-galactonate + H2O (R03033, EC 4.2.1.6). Catalysed by galactonate dehydratase: EYB26_009475.
  L-Tryptophan <=> Tryptamine. L-Tryptophan <=> Tryptamine + CO2 (R00685, EC 4.1.1.105, 4.1.1.28). Catalysed by aromatic-L-amino-acid/L-tryptophan decarboxylase: EYB26_009175.
  2-trans,6-trans-Farnesal <=> Farnesoic acid. 2-trans,6-trans-Farnesal + NAD+ + H2O <=> Farnesoic acid + NADH + H+ (R08146, EC 1.2.1.3). Catalysed by aldehyde dehydrogenase (NAD+): EYB26_002486, EYB26_006096, EYB26_006542, EYB26_008367, EYB26_008793, EYB26_009846.
  5,6-Dihydrouracil <=> 3-Ureidopropionate. 5,6-Dihydrouracil + H2O <=> 3-Ureidopropionate (R02269, EC 3.5.2.2). Catalysed by dihydropyrimidinase: EYB26_005112, EYB26_006599.
  (R)-5,6-Dihydrothymine <=> (R)-3-Ureidoisobutyrate. (R)-5,6-Dihydrothymine + H2O <=> (R)-3-Ureidoisobutyrate (R03055, EC 3.5.2.2). Catalysed by dihydropyrimidinase: EYB26_005112, EYB26_006599.
  L-Threonine <=> 2-Oxobutanoate. L-Threonine <=> 2-Oxobutanoate + Ammonia (R00996, EC 4.3.1.19). Catalysed by threonine dehydratase: EYB26_007079, EYB26_009942; L-serine/L-threonine ammonia-lyase: EYB26_000862, EYB26_007108.
  (Gal)1 (GlcNAc)2 (S)1 <=> (Gal)1 (GlcNAc)1 (S)1. G13074 + H2O <=> G01391 + N-Acetyl-D-glucosamine (R07809, EC 3.2.1.52). Catalysed by hexosaminidase: EYB26_009452.
  (Gal)1 (GlcNAc)2 (S)2 <=> (Gal)1 (GlcNAc)1 (S)1. G13073 + H2O <=> G01391 + N-Acetyl-D-glucosamine 6-sulfate (R07810, EC 3.2.1.52). Catalysed by hexosaminidase: EYB26_009452.
  L-Cystathionine <=> L-Cysteine. L-Cystathionine + H2O <=> L-Cysteine + Ammonia + 2-Oxobutanoate (R01001, EC 4.4.1.1). Catalysed by cystathionine gamma-lyase: EYB26_007698.
  L-Tyrosine <=> Tyramine. L-Tyrosine <=> Tyramine + CO2 (R00736, EC 4.1.1.28). Catalysed by aromatic-L-amino-acid/L-tryptophan decarboxylase: EYB26_009175.
  Ammonia <=> L-Glutamine. ATP + L-Glutamate + Ammonia <=> ADP + Orthophosphate + L-Glutamine (R00253, EC 6.3.1.2). Catalysed by glutamine synthetase: EYB26_000557, EYB26_004113, EYB26_007471.
  (2R)-3-Sulfolactate <=> 3-Sulfopyruvate. (2R)-3-Sulfolactate + NAD+ <=> 3-Sulfopyruvate + NADH + H+ (R07136, EC 1.1.1.37). Catalysed by malate dehydrogenase: EYB26_007380, EYB26_009640.
  O-Phospho-L-homoserine <=> L-Threonine. O-Phospho-L-homoserine + H2O <=> L-Threonine + Orthophosphate (R01466, EC 4.2.3.1). Catalysed by threonine synthase: EYB26_009736.
  (GlcNAc)2 (Man)5 (Asn)1 => (GlcNAc)2 (Man)9 (Asn)1. GDP-D-mannose + G10694 <=> GDP + G01813 (R08599, EC 2.4.1.232). Catalysed by alpha 1,6-mannosyltransferase: EYB26_004026.
  8-Amino-7-(carboxyamino)nonanoate <=> Dethiobiotin. 8-Amino-7-(carboxyamino)nonanoate + ATP <=> Dethiobiotin + ADP + Orthophosphate (R12934, EC 6.3.3.3). Catalysed by bifunctional dethiobiotin synthetase / spermidine---8-amino-7-oxononanoate transaminase: EYB26_000016.
  N-Acetyl-alpha-D-galactosamine 1-phosphate <=> UDP-N-acetyl-D-galactosamine. UTP + N-Acetyl-alpha-D-galactosamine 1-phosphate <=> Diphosphate + UDP-N-acetyl-D-galactosamine (R10183, EC 2.7.7.83). Catalysed by UDP-N-acetylglucosamine/UDP-N-acetylgalactosamine diphosphorylase: EYB26_009571.
  Testosterone <=> Dihydrotestosterone. Dihydrotestosterone + NADP+ <=> Testosterone + NADPH + H+ (R02497, EC 1.3.1.22). Catalysed by 3-oxo-5-alpha-steroid 4-dehydrogenase 3 / polyprenol reductase: EYB26_000925.
  1D-myo-Inositol 3-phosphate <=> myo-Inositol. 1D-myo-Inositol 3-phosphate + H2O <=> myo-Inositol + Orthophosphate (R01187, EC 3.1.3.25). Catalysed by myo-inositol-1(or 4)-monophosphatase: EYB26_002843, EYB26_009143.
  5-Hydroxy-L-tryptophan <=> Serotonin. 5-Hydroxy-L-tryptophan <=> Serotonin + CO2 (R02701, EC 4.1.1.28). Catalysed by aromatic-L-amino-acid/L-tryptophan decarboxylase: EYB26_009175.
  (S)-Malate <=> Pyruvate + CO2. (S)-Malate + NADP+ <=> Pyruvate + CO2 + NADPH + H+ (R00216, EC 1.1.1.40). Catalysed by malate dehydrogenase (oxaloacetate-decarboxylating)(NADP+): EYB26_005715.
  D-erythro-3-Methylmalate <=> 2-Oxobutanoate. 2-Oxobutanoate + CO2 + NADH + H+ <=> D-erythro-3-Methylmalate + NAD+ (R00994, EC 1.1.1.85). Catalysed by 3-isopropylmalate dehydrogenase: EYB26_002759.
  [Lipoyl-carrier protein E2]-N6-octanoyl-L-lysine <=> Enzyme N6-(dihydrolipoyl)lysine. [Lipoyl-carrier protein E2]-N6-octanoyl-L-lysine + [Fe-S] cluster scaffold protein carrying a [4Fe-4S]2+ cluster + 2 S-Adenosyl-L-methionine + 2 Reduced [2Fe-2S] ferredoxin + 8 H+ <=> Enzyme N6-(dihydrolipoyl)lysine + [Fe-S] cluster scaffold protein + 2 Hydrogen sulfide + 4 Fe2+ + 2 L-Methionine + 2 5'-Deoxyadenosine + 2 Oxidized [2Fe-2S] ferredoxin (R12423, EC 2.8.1.8). Catalysed by lipoyl synthase: EYB26_008933.
  2,5-Dioxopentanoate <=> 2-Oxoglutarate. 2,5-Dioxopentanoate + NADP+ + H2O <=> 2-Oxoglutarate + NADPH + H+ (R00264, EC 1.2.1.3). Catalysed by aldehyde dehydrogenase (NAD+): EYB26_002486, EYB26_006096, EYB26_006542, EYB26_008367, EYB26_008793, EYB26_009846.
  5-(2-Hydroxyethyl)-4-methylthiazole <=> 4-Methyl-5-(2-phosphooxyethyl)thiazole. ATP + 5-(2-Hydroxyethyl)-4-methylthiazole <=> ADP + 4-Methyl-5-(2-phosphooxyethyl)thiazole (R04448, EC 2.7.1.50). Catalysed by thiamine-phosphate diphosphorylase / hydroxyethylthiazole kinase: EYB26_005778.
  4-Amino-5-hydroxymethyl-2-methylpyrimidine <=> 4-Amino-2-methyl-5-(phosphooxymethyl)pyrimidine. ATP + 4-Amino-5-hydroxymethyl-2-methylpyrimidine <=> ADP + 4-Amino-2-methyl-5-(phosphooxymethyl)pyrimidine (R03471, EC 2.7.1.49). Catalysed by hydroxymethylpyrimidine/phosphomethylpyrimidine kinase / thiaminase: EYB26_003522.
  4-Amino-5-hydroxymethyl-2-methylpyrimidine diphosphate + 4-Methyl-5-(2-phosphooxyethyl)thiazole <=> Thiamin monophosphate. 4-Amino-5-hydroxymethyl-2-methylpyrimidine diphosphate + 4-Methyl-5-(2-phosphooxyethyl)thiazole <=> Diphosphate + Thiamin monophosphate (R03223, EC 2.5.1.3). Catalysed by thiamine-phosphate diphosphorylase / hydroxyethylthiazole kinase: EYB26_005778.
  4'-Apo-beta,psi-caroten-4'-al <=> Neurosporaxanthin. 4'-Apo-beta,psi-caroten-4'-al + NAD+ + H2O <=> Neurosporaxanthin + NADH + H+ (R09783, EC 1.2.1.82). Catalysed by beta-apo-4'-carotenal oxygenase: EYB26_004096, EYB26_004953.
  Prephenate <=> 3-(4-Hydroxyphenyl)pyruvate. Prephenate + NADP+ <=> 3-(4-Hydroxyphenyl)pyruvate + CO2 + NADPH + H+ (R01730, EC 1.3.1.13). Catalysed by prephenate dehydrogenase (NADP+): EYB26_003500.
  1D-myo-Inositol 1,3,4,6-tetrakisphosphate <=> 1D-myo-Inositol 1,3,4,5,6-pentakisphosphate. ATP + 1D-myo-Inositol 1,3,4,6-tetrakisphosphate <=> ADP + 1D-myo-Inositol 1,3,4,5,6-pentakisphosphate (R03478, EC 2.7.1.140). Catalysed by inositol-polyphosphate multikinase: EYB26_001710.
  1D-myo-Inositol 1,3,4,5,6-pentakisphosphate <=> Phytic acid. Phytic acid + ADP <=> 1D-myo-Inositol 1,3,4,5,6-pentakisphosphate + ATP (R05202, EC 2.7.1.158). Catalysed by inositol-pentakisphosphate 2-kinase: EYB26_006840.
  L-Arogenate <=> L-Phenylalanine. L-Arogenate <=> L-Phenylalanine + H2O + CO2 (R00691, EC 4.2.1.51). Catalysed by prephenate dehydratase: EYB26_004693.
  L-Glutamate 5-semialdehyde <=> L-Glutamate. L-Glutamate 5-semialdehyde + NADP+ + H2O <=> L-Glutamate + NADPH + H+ (R13148, EC 1.2.1.88). Catalysed by 1-pyrroline-5-carboxylate dehydrogenase: EYB26_002642.
  myo-Inositol <=> D-Glucuronate. myo-Inositol + Oxygen <=> D-Glucuronate + H2O (R01184, EC 1.13.99.1). Catalysed by inositol oxygenase: EYB26_003472.
  O-Acetyl-L-serine + Hydrogen sulfide <=> L-Cysteine. O-Acetyl-L-serine + Hydrogen sulfide <=> L-Cysteine + Acetate (R00897, EC 2.5.1.47). Catalysed by cysteine synthase: EYB26_004179, EYB26_007814; O-acetylhomoserine/O-acetylserine sulfhydrylase: EYB26_003705, EYB26_005016, EYB26_007008, EYB26_009893.
  N-Acylsphingosine <=> Glucosylceramide. UDP-glucose + N-Acylsphingosine <=> UDP + Glucosylceramide (R01497, EC 2.4.1.80). Catalysed by ceramide glucosyltransferase: EYB26_004357.
  Betaine aldehyde <=> Betaine. Betaine aldehyde + NAD+ + H2O <=> Betaine + NADH + 2 H+ (R02565, EC 1.2.1.8). Catalysed by betaine-aldehyde dehydrogenase: EYB26_004723.
  Betaine aldehyde <=> Betaine. Betaine aldehyde + NADP+ + H2O <=> Betaine + NADPH + 2 H+ (R02566, EC 1.2.1.8). Catalysed by betaine-aldehyde dehydrogenase: EYB26_004723.
  Hexadecanoic acid <=> Palmitoyl-CoA. ATP + Hexadecanoic acid + CoA <=> AMP + Palmitoyl-CoA + Diphosphate (R01280, EC 6.2.1.3). Catalysed by long-chain-fatty-acid---CoA ligase: EYB26_004747, EYB26_007004.
  Ubiquinone + NADH + H+ => Ubiquinol + NAD+. Ubiquinone + NADH + H+ + 4 H+ <=> Ubiquinol + NAD+ + 4 H+ (R11945, EC 7.1.1.2). Catalysed by NADH dehydrogenase (ubiquinone) Fe-S protein 1: EYB26_006949; NADH dehydrogenase (ubiquinone) Fe-S protein 2: EYB26_001977; NADH dehydrogenase (ubiquinone) Fe-S protein 3: EYB26_002632; NADH dehydrogenase (ubiquinone) Fe-S protein 7: EYB26_001293; NADH dehydrogenase (ubiquinone) Fe-S protein 8: EYB26_001079; NADH dehydrogenase (ubiquinone) flavoprotein 1: EYB26_005326; NADH dehydrogenase (ubiquinone) flavoprotein 2: EYB26_001365.
  Ubiquinone + Succinate <=> Ubiquinol + Fumarate (R13223, EC 1.3.5.1). Catalysed by succinate dehydrogenase (ubiquinone) flavoprotein subunit: EYB26_004355, EYB26_009824; succinate dehydrogenase (ubiquinone) iron-sulfur subunit: EYB26_004954.

This pathway is Metabolic pathways - Talaromyces marneffei.
KEGG pathway tmf01100
